One subsystem of . (ModelSEED/MicrobiomeNotebooks), a genome-scale metabolic model of Clostridium sporogenes ATCC 15579: 4 reactions and 1 gene.
The model file names no subsystems; reactions are grouped by the subsystem or pathway that their identifiers have in BiGG, VMH, KEGG or MetaCyc, so a group may be only a fragment of its pathway.

1. rxn44084_c0, EC 2.7.7.67
   (2S)-2,3-bis{[(3R,7R,11R)-3,7,11,15-tetramethylhexadecyl]oxy}propyl phosphate + CTP → PPi + 5'-O-[({[(2S)-2,3-bis{[(3R,7R,11R)-3,7,11,15-tetramethylhexadecyl]oxy}propoxy]phosphinato}oxy)phosphinato]cytidine  (cytosol)

2. [c0], EC 2.7.8.38
   L-Serine + 5'-O-[({[(2S)-2,3-bis{[(3R,7R,11R)-3,7,11,15-tetramethylhexadecyl]oxy}propoxy]phosphinato}oxy)phosphinato]cytidine → CMP + H+ + (2S,8S,13R,17R,21R)-2-azaniumyl-13,17,21,25-tetramethyl-5-oxido-8-{[(3R,7R,11R)-3,7,11,15-tetramethylhexadecyl]oxy}-4,6,10-trioxa-5-phosphahexacosan-1-oate 5-oxide  (cytosol)
   Genes: IBJDOL_01130

3. rxn45998_c0
   H+ + (2S,8S,13R,17R,21R)-2-azaniumyl-13,17,21,25-tetramethyl-5-oxido-8-{[(3R,7R,11R)-3,7,11,15-tetramethylhexadecyl]oxy}-4,6,10-trioxa-5-phosphahexacosan-1-oate 5-oxide → CO2 + 2,3-O-phytanyl-sn-glycero-1-phosphoethanolamine  (cytosol)

4. archaetidylserine decarboxylase
   H+ + (2S,8S,12E,16E,20E)-2-azaniumyl-13,17,21,25-tetramethyl-5-oxido-8-{[(2E,6E,10E)-3,7,11,15-tetramethylhexadeca-2,6,10,14-tetraen-1-yl]oxy}-4,6,10-trioxa-5-phosphahexacosa-12,16,20,24-tetraen-1-oate 5-oxide → CO2 + 2,3-bis-O-geranylgeranyl-sn-glycero-1-phosphoethanolamine  (cytosol)

Subsystem: archaetidylserine and archaetidylethanolamine biosynthesis